One subsystem of AGORA2 Lactobacillus iners UPII 60 B, a genome-scale metabolic model of Lactobacillus iners UPII 60 B, version 2.01: 8 reactions and 6 genes.
Reactions are grouped by the subsystem they have in other AGORA2 strains.

1. acyl-carrier protein synthase, EC 2.7.8.7
   apoprotein + CoA -> acyl carrier protein + H+ + adenosine 3,5-bismonophosphate(4-)  (cytoplasm)
   Genes: HMPREF0523_RS03380

2. Pantothenate Kinase, EC 2.7.1.33
   ATP + (R)-Pantothenate -> D-4-Phosphopantothenate + ADP + H+  (cytoplasm)
   Genes: 928328.3.1036_7.peg

3. Phosphopantothenate-Cysteine Ligase, EC 6.3.2.-, 6.3.2.5
   D-4-Phosphopantothenate + ATP + L-cysteine -> N-((R)-4-Phosphopantothenoyl)-L-cysteine + AMP + H+ + Diphosphate  (cytoplasm)
   Genes: HMPREF0523_RS03275

4. Phosphopantothenoylcysteine Decarboxylase, EC 4.1.1.36
   N-((R)-4-Phosphopantothenoyl)-L-cysteine + H+ -> CO2 + Pantetheine 4-phosphate  (cytoplasm)
   Genes: 928328.3.622.peg

5. Phosphopantetheine Adenylyltransferase (Ec 2.7.7.3)
   ATP + H+ + Pantetheine 4-phosphate -> Dephospho-CoA + Diphosphate  (cytoplasm)
   Genes: 928328.3.378_15.peg

6. Dephospho Coenzyme A Kinase, EC 2.7.1.24
   ATP + Dephospho-CoA -> ADP + CoA + H+  (cytoplasm)
   Genes: 928328.3.209_12.peg

7. ATP:Pantothenate 4-Phosphotransferase, EC 2.7.1.33
   ATP + pantetheine <-> ADP + H+ + Pantetheine 4-phosphate  (cytoplasm)
   Genes: 928328.3.1036_7.peg

8. (R)-4-Phosphopantothenate:L-Cysteine Ligase Ec:6.3.2.5
   D-4-Phosphopantothenate + CTP + L-cysteine -> N-((R)-4-Phosphopantothenoyl)-L-cysteine + CMP + H+ + Diphosphate  (cytoplasm)
   Genes: 928328.3.622.peg

Genes: HMPREF0523_RS03380, 928328.3.209_12.peg, 928328.3.1036_7.peg, 928328.3.622.peg, HMPREF0523_RS03275, 928328.3.378_15.peg

Subsystem: CoA synthesis